Folate Metabolism in an organism or community that the file does not name
Subsystem of Ecoli_WT_Glc (lasillje/MSC-Thermo), a genome-scale metabolic model of an organism or community that the file does not name. It holds 7 reactions.
The model file names no subsystems; reactions are grouped by the subsystem or pathway that their identifiers have in BiGG, VMH, KEGG or MetaCyc, so a group may be only a fragment of its pathway.

reaction | equation | compartment | EC | gene rule | PMID
DHNPA2 | Dihydroneopterin <-> 6-hydroxymethyl dihydropterin + Glycolaldehyde | cytosol | - | - | -
GCALDD: Glycolaldehyde dehydrogenase | Glycolaldehyde + H2O + NAD+ <-> Glycolate C2H3O3 + NADH + 2 H+ | cytosol | 1.2.1.21 | - | -
FTHFD: Formyltetrahydrofolate deformylase | 10-Formyltetrahydrofolate + H2O <-> Formate + 5,6,7,8-Tetrahydrofolate + H+ | cytosol | 3.5.1.10 | - | -
GLYCL: Glycine Cleavage System | Glycine + NAD+ + 5,6,7,8-Tetrahydrofolate + H2O <-> co2tot + 5,10-Methylenetetrahydrofolate + NADH + Ammonia + 1.10794 H+ | cytosol | 1.4.4.2, 1.8.1.4, 2.1.2.10 | - | -
MTHFD: Methylenetetrahydrofolate dehydrogenase (NADP) | 5,10-Methylenetetrahydrofolate + NADP+ <-> 5,10-Methenyltetrahydrofolate + NADPH + 0.893088 H+ | cytosol | 1.5.1.5 | - | -
MTHFC: Methenyltetrahydrofolate cyclohydrolase | H2O + 5,10-Methenyltetrahydrofolate <-> 10-Formyltetrahydrofolate + 0.106912 H+ | cytosol | 1.5.1.15, 3.5.4.9 | - | -
MTHFR2: 5,10-methylenetetrahydrofolate reductase (NADH) | 5,10-Methylenetetrahydrofolate + NADH + H+ <-> 5-Methyltetrahydrofolate + NAD+ | cytosol | 1.5.1.20 | - | -